Pathway: Degradation of aromatic compounds - Escherichia coli O8 IAI1 (commensal)
KEGG pathway ecr01220
Organism: Escherichia coli O8 IAI1 (commensal) (Prokaryotes > Bacteria > Enterobacteria > Escherichia)
Derived from the reference map by orthology, which does not show that the pathway is active here.
Class: Pathway map

Microorganisms are known to be capable of degrading diverse chemical substances including man-made chemicals in the environment that are mostly aromatic compounds. This diagram illustrates combination patterns of reaction modules for biodegradation of aromatic compounds, consisting of three main types of ring dihydroxylation modules, followed by meta- or ortho-cleavage modules, together with an optional preprocessing module for converting methyl group to carboxyl group on the aromatic ring.

Trans-cinnamate degradation, trans-cinnamate => acetyl-CoA (module M00545, complete in this genome):
(1) trans-Cinnamate => cis-3-(3-Carboxyethenyl)-3,5-cyclohexadiene-1,2-diol. trans-Cinnamate + Oxygen + NADH + H+ <=> cis-3-(3-Carboxyethenyl)-3,5-cyclohexadiene-1,2-diol + NAD+ (R06783, EC 1.14.12.19). Catalysed by 3-phenylpropionate/trans-cinnamate dioxygenase subunit alpha: hcaE (ECIAI1_2590); 3-phenylpropionate/trans-cinnamate dioxygenase subunit beta: hcaF (ECIAI1_2591); 3-phenylpropionate/trans-cinnamate dioxygenase ferredoxin component: hcaC (ECIAI1_2592).
(2) cis-3-(3-Carboxyethenyl)-3,5-cyclohexadiene-1,2-diol => trans-2,3-Dihydroxycinnamate. cis-3-(3-Carboxyethenyl)-3,5-cyclohexadiene-1,2-diol + NAD+ <=> trans-2,3-Dihydroxycinnamate + NADH + H+ (R06785, EC 1.3.1.87). Catalysed by 2,3-dihydroxy-2,3-dihydrophenylpropionate dehydrogenase: hcaB (ECIAI1_2593).
(3) From the substrate of step 1: trans-Cinnamate => trans-3-Hydroxycinnamate. Reaction R06781. No gene is listed for this step.
(4) trans-3-Hydroxycinnamate => trans-2,3-Dihydroxycinnamate. trans-3-Hydroxycinnamate + Oxygen + NADH + H+ <=> trans-2,3-Dihydroxycinnamate + H2O + NAD+ (R06787, EC 1.14.13.127). Catalysed by 3-(3-hydroxy-phenyl)propionate hydroxylase: mhpA (ECIAI1_0348).
(5) trans-2,3-Dihydroxycinnamate => 2-Hydroxy-6-ketononatrienedioate. trans-2,3-Dihydroxycinnamate + Oxygen <=> 2-Hydroxy-6-ketononatrienedioate (R06788, EC 1.13.11.16). Catalysed by 2,3-dihydroxyphenylpropionate 1,2-dioxygenase: mhpB (ECIAI1_0349).
(6) 2-Hydroxy-6-ketononatrienedioate => 2-Hydroxy-2,4-pentadienoate. 2-Hydroxy-6-ketononatrienedioate + H2O <=> 2-Hydroxy-2,4-pentadienoate + Fumarate (R06789, EC 3.7.1.14). Catalysed by 2-hydroxy-6-oxonona-2,4-dienedioate hydrolase: mhpC (ECIAI1_0350).
(7) 2-Hydroxy-2,4-pentadienoate => 4-Hydroxy-2-oxopentanoate. 2-Hydroxy-2,4-pentadienoate + H2O <=> 4-Hydroxy-2-oxopentanoate (R02601, EC 4.2.1.80). Catalysed by 2-keto-4-pentenoate hydratase: mhpD (ECIAI1_0351).
(8) 4-Hydroxy-2-oxopentanoate => Acetaldehyde. Acetaldehyde + Pyruvate <=> 4-Hydroxy-2-oxopentanoate (R00750, EC 4.1.3.39). Catalysed by 4-hydroxy 2-oxovalerate aldolase: mhpE (ECIAI1_0353).
(9) Acetaldehyde => Acetyl-CoA. Acetaldehyde + CoA + NAD+ <=> Acetyl-CoA + NADH + H+ (R00228, EC 1.2.1.10). Catalysed by acetaldehyde dehydrogenase / alcohol dehydrogenase: adhE (ECIAI1_1259); acetaldehyde dehydrogenase: mhpF (ECIAI1_0352).

Homoprotocatechuate degradation, homoprotocatechuate => 2-oxohept-3-enedioate (module M00533, complete in this genome):
(1) 3,4-Dihydroxyphenylacetate => 2-Hydroxy-5-carboxymethylmuconate semialdehyde. 3,4-Dihydroxyphenylacetate + Oxygen <=> 2-Hydroxy-5-carboxymethylmuconate semialdehyde (R03303, EC 1.13.11.15). Catalysed by 3,4-dihydroxyphenylacetate 2,3-dioxygenase: hpaD (ECIAI1_4573).
(2) 2-Hydroxy-5-carboxymethylmuconate semialdehyde => 5-Carboxymethyl-2-hydroxymuconate. 2-Hydroxy-5-carboxymethylmuconate semialdehyde + NAD+ + H2O <=> 5-Carboxymethyl-2-hydroxymuconate + NADH + H+ (R04418, EC 1.2.1.60). Catalysed by 5-carboxymethyl-2-hydroxymuconic-semialdehyde dehydrogenase: hpaE (ECIAI1_4574).
(3) 5-Carboxymethyl-2-hydroxymuconate <=> 5-Carboxy-2-oxohept-3-enedioate (R04379, EC 5.3.3.10). Catalysed by 5-carboxymethyl-2-hydroxymuconate isomerase: hpaF (ECIAI1_4572).
(4) 5-Carboxy-2-oxohept-3-enedioate => 2-Hydroxyhepta-2,4-dienedioate. 5-Carboxy-2-oxohept-3-enedioate <=> 2-Hydroxyhepta-2,4-dienedioate + CO2 (R04380, EC 4.1.1.68). Catalysed by 5-oxopent-3-ene-1,2,5-tricarboxylate decarboxylase / 2-hydroxyhepta-2,4-diene-1,7-dioate isomerase: hpaG (ECIAI1_4575).
(5) 2-Hydroxyhepta-2,4-dienedioate => 2-Oxohept-3-enedioate. 2-Oxohept-3-enedioate <=> 2-Hydroxyhepta-2,4-dienedioate (R04134, EC 5.3.3.-). Catalysed by 5-oxopent-3-ene-1,2,5-tricarboxylate decarboxylase / 2-hydroxyhepta-2,4-diene-1,7-dioate isomerase: hpaG.

Further reactions:
* 2-Hydroxymuconate <=> gamma-Oxalocrotonate (R03966, EC 5.3.2.6). Catalysed by 4-oxalocrotonate tautomerase: ECIAI1_1464.
* 2-Hydroxy-5-methyl-cis,cis-muconate <=> 2-Oxo-5-methyl-cis-muconate (R05389, EC 5.3.2.6). Catalysed by 4-oxalocrotonate tautomerase: ECIAI1_1464.
* Succinate + 2-Hydroxy-2,4-pentadienoate => 2-Hydroxy-6-oxonona-2,4-diene-1,9-dioate. 2-Hydroxy-2,4-pentadienoate + Succinate <=> 2-Hydroxy-6-oxonona-2,4-diene-1,9-dioate + H2O (R02603, EC 3.7.1.14). Catalysed by 2-hydroxy-6-oxonona-2,4-dienedioate hydrolase: mhpC.
* Phenol => 4-Hydroxybenzoate. 4-Hydroxybenzoate <=> Phenol + CO2 (R01238, EC 4.1.1.61). Catalysed by vanillate/4-hydroxybenzoate decarboxylase subunit C: ECIAI1_2837; flavin prenyltransferase: ubiX (ECIAI1_2388), ECIAI1_2838; vanillate/4-hydroxybenzoate decarboxylase subunit D: ECIAI1_2836.
* 4-Hydroxyphenylacetate => 3,4-Dihydroxyphenylacetate. 4-Hydroxyphenylacetate + Oxygen + NADH + H+ <=> 3,4-Dihydroxyphenylacetate + NAD+ + H2O (R02698, EC 1.14.14.9). Catalysed by 4-hydroxyphenylacetate 3-monooxygenase: hpaB (ECIAI1_4567); flavin reductase (NADH): hpaC (ECIAI1_4566).
* 3-(3-Hydroxyphenyl)propanoic acid => 3-(2,3-Dihydroxyphenyl)propanoate. 3-(3-Hydroxyphenyl)propanoic acid + Oxygen + NADH + H+ <=> 3-(2,3-Dihydroxyphenyl)propanoate + H2O + NAD+ (R06786, EC 1.14.13.127). Catalysed by 3-(3-hydroxy-phenyl)propionate hydroxylase: mhpA.
* 3-(2,3-Dihydroxyphenyl)propanoate => 2-Hydroxy-6-oxonona-2,4-diene-1,9-dioate. 3-(2,3-Dihydroxyphenyl)propanoate + Oxygen <=> 2-Hydroxy-6-oxonona-2,4-diene-1,9-dioate (R04376, EC 1.13.11.16). Catalysed by 2,3-dihydroxyphenylpropionate 1,2-dioxygenase: mhpB.
* Phenylpropanoate => cis-3-(Carboxy-ethyl)-3,5-cyclo-hexadiene-1,2-diol. Phenylpropanoate + Oxygen + NADH + H+ <=> cis-3-(Carboxy-ethyl)-3,5-cyclo-hexadiene-1,2-diol + NAD+ (R06782, EC 1.14.12.19). Catalysed by 3-phenylpropionate/trans-cinnamate dioxygenase subunit alpha: hcaE; 3-phenylpropionate/trans-cinnamate dioxygenase subunit beta: hcaF; 3-phenylpropionate/trans-cinnamate dioxygenase ferredoxin component: hcaC.
* cis-3-(Carboxy-ethyl)-3,5-cyclo-hexadiene-1,2-diol => 3-(2,3-Dihydroxyphenyl)propanoate. cis-3-(Carboxy-ethyl)-3,5-cyclo-hexadiene-1,2-diol + NAD+ <=> 3-(2,3-Dihydroxyphenyl)propanoate + NADH + H+ (R06784, EC 1.3.1.87). Catalysed by 2,3-dihydroxy-2,3-dihydrophenylpropionate dehydrogenase: hcaB.
* 1-Hydroxymethylnaphthalene => 1-Naphthaldehyde. 1-Hydroxymethylnaphthalene + NAD+ <=> 1-Naphthaldehyde + NADH + H+ (R06917, EC 1.1.1.1). Catalysed by S-(hydroxymethyl)glutathione dehydrogenase / alcohol dehydrogenase: frmA (ECIAI1_0357); acetaldehyde dehydrogenase / alcohol dehydrogenase: adhE; alcohol dehydrogenase, propanol-preferring: adhP (ECIAI1_1482); alcohol dehydrogenase: yiaY (ECIAI1_3757).
* (2-Naphthyl)methanol => 2-Naphthaldehyde. (2-Naphthyl)methanol + NAD+ <=> 2-Naphthaldehyde + NADH + H+ (R06927, EC 1.1.1.1). Catalysed by S-(hydroxymethyl)glutathione dehydrogenase / alcohol dehydrogenase: frmA; acetaldehyde dehydrogenase / alcohol dehydrogenase: adhE; alcohol dehydrogenase, propanol-preferring: adhP; alcohol dehydrogenase: yiaY.

Modules complete in this genome:
* Homoprotocatechuate degradation, homoprotocatechuate => 2-oxohept-3-enedioate (M00533)
* Trans-cinnamate degradation, trans-cinnamate => acetyl-CoA (M00545)
